Carbon metabolism - Mycobacterium shinjukuense
KEGG pathway mshj01200
Organism: Mycobacterium shinjukuense (Prokaryotes > Bacteria > Actinomycetota > Mycobacterium)
The steps and any description are KEGG's general ones. This genome's genes are matched to them by orthology.
Class: Pathway map

Carbon metabolism is the most basic aspect of life. This map presents an overall view of central carbon metabolism, where the number of carbons is shown for each compound denoted by a circle, excluding a cofactor (CoA, CoM, THF, or THMPT) that is replaced by an asterisk. The map contains carbon utilization pathways of glycolysis (map00010), pentose phosphate pathway (map00030), and citrate cycle (map00020), and six known carbon fixation pathways (map00710 and map00720) as well as some pathways of methane metabolism (map00680). The six carbon fixation pathways are: (1) reductive pentose phosphate cycle (Calvin cycle) in plants and cyanobacteria that perform oxygenic photosynthesis, (2) reductive citrate cycle in photosynthetic green sulfur bacteria and some chemolithoautotrophs, (3) 3-hydroxypropionate bi-cycle in photosynthetic green nonsulfur bacteria, two variants of 4-hydroxybutyrate pathways in Crenarchaeota called (4) hydroxypropionate-hydroxybutyrate cycle and (5) dicarboxylate-hydroxybutyrate cycle, and (6) reductive acetyl-CoA pathway in methanogenic bacteria.

## Pentose phosphate pathway (Pentose phosphate cycle) (module M00004, complete in this genome)
1. beta-D-Glucose 6-phosphate => D-Glucono-1,5-lactone 6-phosphate. beta-D-Glucose 6-phosphate + NADP+ <=> D-Glucono-1,5-lactone 6-phosphate + NADPH + H+ (R02736, EC 1.1.1.363, 1.1.1.49). Catalysed by glucose-6-phosphate 1-dehydrogenase: zwf2 (MSHI_17600). Alternatively: beta-D-Glucose 6-phosphate + NAD+ <=> D-Glucono-1,5-lactone 6-phosphate + NADH + H+ (R10907, EC 1.1.1.363). Catalysed by glucose-6-phosphate 1-dehydrogenase: zwf2.
2. D-Glucono-1,5-lactone 6-phosphate => 6-Phospho-D-gluconate. D-Glucono-1,5-lactone 6-phosphate + H2O <=> 6-Phospho-D-gluconate (R02035, EC 3.1.1.31). Catalysed by 6-phosphogluconolactonase: pgl (MSHI_17620).
3. 6-Phospho-D-gluconate => D-Ribulose 5-phosphate. 6-Phospho-D-gluconate + NADP+ <=> D-Ribulose 5-phosphate + CO2 + NADPH + H+ (R01528, EC 1.1.1.44). Catalysed by 6-phosphogluconate dehydrogenase: gnd2 (MSHI_03240), gnd1 (MSHI_13530). Alternatively: 6-Phospho-D-gluconate + NAD+ <=> D-Ribulose 5-phosphate + CO2 + NADH + H+ (R10221, EC 1.1.1.343). Catalysed by 6-phosphogluconate dehydrogenase: gnd2, gnd1.
4. D-Ribulose 5-phosphate <=> D-Xylulose 5-phosphate (R01529, EC 5.1.3.1). Catalysed by ribulose-phosphate 3-epimerase: rpe (MSHI_18030).
5. From the product of step 3: D-Ribulose 5-phosphate <=> D-Ribose 5-phosphate. D-Ribose 5-phosphate <=> D-Ribulose 5-phosphate (R01056, EC 5.3.1.6). Catalysed by ribose 5-phosphate isomerase B: rpiB (MSHI_07520).
6. D-Ribose 5-phosphate + D-Xylulose 5-phosphate <=> Sedoheptulose 7-phosphate + D-Glyceraldehyde 3-phosphate. Sedoheptulose 7-phosphate + D-Glyceraldehyde 3-phosphate <=> D-Ribose 5-phosphate + D-Xylulose 5-phosphate (R01641, EC 2.2.1.1). Catalysed by transketolase: tkt (MSHI_17580).
7. Sedoheptulose 7-phosphate + D-Glyceraldehyde 3-phosphate <=> D-Erythrose 4-phosphate + D-Fructose 6-phosphate (R08575, EC 2.2.1.2). Catalysed by transaldolase: tal (MSHI_17590).
8. D-Erythrose 4-phosphate + D-Xylulose 5-phosphate <=> D-Fructose 6-phosphate + D-Glyceraldehyde 3-phosphate. D-Fructose 6-phosphate + D-Glyceraldehyde 3-phosphate <=> D-Erythrose 4-phosphate + D-Xylulose 5-phosphate (R01067, EC 2.2.1.1). Catalysed by transketolase: tkt.
9. D-Fructose 6-phosphate <=> alpha-D-Glucose 6-phosphate. alpha-D-Glucose 6-phosphate <=> D-Fructose 6-phosphate (R13199, EC 5.3.1.9). Catalysed by glucose-6-phosphate isomerase: pgi (MSHI_01340).
10. alpha-D-Glucose 6-phosphate <=> beta-D-Glucose 6-phosphate (R02739, EC 5.3.1.9). Catalysed by glucose-6-phosphate isomerase: pgi.

## Glycolysis (Embden-Meyerhof pathway), glucose => pyruvate (module M00001, complete in this genome)
1. alpha-D-Glucose => alpha-D-Glucose 6-phosphate. ATP + alpha-D-Glucose <=> ADP + alpha-D-Glucose 6-phosphate (R01786, EC 2.7.1.2). Catalysed by glucokinase: MSHI_27830. Alternatively: Polyphosphate + alpha-D-Glucose <=> Polyphosphate + alpha-D-Glucose 6-phosphate (R02189, EC 2.7.1.63). Catalysed by polyphosphate glucokinase: ppgK (MSHI_20560).
2. alpha-D-Glucose 6-phosphate <=> D-Fructose 6-phosphate. Reaction R13199 (pgi), as in step 9 of module M00004.
3. D-Fructose 6-phosphate => D-Fructose 1,6-bisphosphate. ATP + D-Fructose 6-phosphate <=> ADP + D-Fructose 1,6-bisphosphate (R00756, EC 2.7.1.11). Catalysed by 6-phosphofructokinase 2: pfkB (MSHI_09750); ATP-dependent phosphofructokinase / diphosphate-dependent phosphofructokinase: pfkA (MSHI_06720).
4. D-Fructose 1,6-bisphosphate <=> Glycerone phosphate + D-Glyceraldehyde 3-phosphate (R01068, EC 4.1.2.13). Catalysed by fructose-bisphosphate aldolase, class II: fba (MSHI_31000).
5. Glycerone phosphate <=> D-Glyceraldehyde 3-phosphate. D-Glyceraldehyde 3-phosphate <=> Glycerone phosphate (R01015, EC 5.3.1.1). Catalysed by triosephosphate isomerase (TIM): tpiA (MSHI_17730).
6. D-Glyceraldehyde 3-phosphate <=> 3-Phospho-D-glyceroyl phosphate. D-Glyceraldehyde 3-phosphate + Orthophosphate + NAD+ <=> 3-Phospho-D-glyceroyl phosphate + NADH + H+ (R01061, EC 1.2.1.12). Catalysed by glyceraldehyde 3-phosphate dehydrogenase (phosphorylating): gap (MSHI_17750).
7. 3-Phospho-D-glyceroyl phosphate <=> 3-Phospho-D-glycerate. ATP + 3-Phospho-D-glycerate <=> ADP + 3-Phospho-D-glyceroyl phosphate (R01512, EC 2.7.2.3). Catalysed by phosphoglycerate kinase: pgk (MSHI_17740).
8. 3-Phospho-D-glycerate <=> 2-Phospho-D-glycerate. 2-Phospho-D-glycerate <=> 3-Phospho-D-glycerate (R01518, EC 5.4.2.11). Catalysed by 2,3-bisphosphoglycerate-dependent phosphoglycerate mutase: gpmA (MSHI_29500).
9. 2-Phospho-D-glycerate <=> Phosphoenolpyruvate. 2-Phospho-D-glycerate <=> Phosphoenolpyruvate + H2O (R00658, EC 4.2.1.11). Catalysed by enolase 1/2/3: eno (MSHI_02240).
10. Phosphoenolpyruvate => Pyruvate. ATP + Pyruvate <=> ADP + Phosphoenolpyruvate (R00200, EC 2.7.1.40). Catalysed by pyruvate kinase: pyk (MSHI_15900).

## Citrate cycle (TCA cycle, Krebs cycle) (module M00009, complete in this genome)
1. Acetyl-CoA + Oxaloacetate <=> Citrate. Citrate + CoA <=> Acetyl-CoA + H2O + Oxaloacetate (R00351, EC 2.3.3.1, 2.3.3.5). Catalysed by citrate synthase: citA (MSHI_00530), gltA2 (MSHI_00580); 2-methylcitrate synthase: prpc (MSHI_03410).
2. Citrate => Isocitrate. Citrate <=> cis-Aconitate + H2O (R01325, EC 4.2.1.3). Catalysed by aconitate hydratase A / 2-methylisocitrate dehydratase: acn (MSHI_17340). Then: Isocitrate <=> cis-Aconitate + H2O (R01900, EC 4.2.1.3). Catalysed by aconitate hydratase A / 2-methylisocitrate dehydratase: acn. Alternatively: Citrate <=> Isocitrate (R01324, EC 4.2.1.3). Catalysed by aconitate hydratase A / 2-methylisocitrate dehydratase: acn.
3. Isocitrate => 2-Oxoglutarate. Isocitrate + NADP+ <=> Oxalosuccinate + NADPH + H+ (R01899, EC 1.1.1.42). Catalysed by isocitrate dehydrogenase: icd2 (MSHI_35980). Then: Oxalosuccinate <=> 2-Oxoglutarate + CO2 (R00268, EC 1.1.1.42). Catalysed by isocitrate dehydrogenase: icd2. Alternatively: Isocitrate + NADP+ <=> 2-Oxoglutarate + CO2 + NADPH + H+ (R00267, EC 1.1.1.42). Catalysed by isocitrate dehydrogenase: icd2.
4. 2-Oxoglutarate + Enzyme N6-(lipoyl)lysine => [Dihydrolipoyllysine-residue succinyltransferase] S-succinyldihydrolipoyllysine. 2-Oxoglutarate + Thiamin diphosphate <=> 3-Carboxy-1-hydroxypropyl-ThPP + CO2 (R00621, EC 1.2.4.2). Catalysed by multifunctional 2-oxoglutarate metabolism enzyme: kgd (MSHI_04480). Then: 3-Carboxy-1-hydroxypropyl-ThPP + Enzyme N6-(lipoyl)lysine <=> [Dihydrolipoyllysine-residue succinyltransferase] S-succinyldihydrolipoyllysine + Thiamin diphosphate (R03316, EC 1.2.4.2). Catalysed by multifunctional 2-oxoglutarate metabolism enzyme: kgd. Alternatively: 2-Oxoglutarate + Enzyme N6-(lipoyl)lysine <=> [Dihydrolipoyllysine-residue succinyltransferase] S-succinyldihydrolipoyllysine + CO2 (R01700, EC 1.2.4.2). Catalysed by multifunctional 2-oxoglutarate metabolism enzyme: kgd.
5. [Dihydrolipoyllysine-residue succinyltransferase] S-succinyldihydrolipoyllysine => Succinyl-CoA + Enzyme N6-(dihydrolipoyl)lysine. Succinyl-CoA + Enzyme N6-(dihydrolipoyl)lysine <=> CoA + [Dihydrolipoyllysine-residue succinyltransferase] S-succinyldihydrolipoyllysine (R02570, EC 2.3.1.61). Catalysed by multifunctional 2-oxoglutarate metabolism enzyme: kgd.
6. Enzyme N6-(dihydrolipoyl)lysine => Enzyme N6-(lipoyl)lysine. Enzyme N6-(dihydrolipoyl)lysine + NAD+ <=> Enzyme N6-(lipoyl)lysine + NADH + H+ (R07618, EC 1.8.1.4). Catalysed by dihydrolipoyl dehydrogenase: lpdC (MSHI_29750).
- Alternative to steps 4-5: 2-Oxoglutarate <=> Succinyl-CoA. 2 Reduced ferredoxin + Succinyl-CoA + CO2 + 2 H+ <=> 2 Oxidized ferredoxin + 2-Oxoglutarate + CoA (R01197, EC 1.2.7.11, 1.2.7.3). Catalysed by 2-oxoglutarate/2-oxoacid ferredoxin oxidoreductase subunit alpha: korA (MSHI_07600); 2-oxoglutarate/2-oxoacid ferredoxin oxidoreductase subunit beta: korB (MSHI_07610).
7. Succinyl-CoA <=> Succinate. ATP + Succinate + CoA <=> ADP + Orthophosphate + Succinyl-CoA (R00405, EC 6.2.1.5). Catalysed by succinyl-CoA synthetase alpha subunit: sucD (MSHI_01420); succinyl-CoA synthetase beta subunit: sucC (MSHI_01410).
8. Succinate <=> Fumarate. Quinone + Succinate <=> Hydroquinone + Fumarate (R02164, EC 1.3.5.1). Catalysed by succinate dehydrogenase flavoprotein subunit: sdhA (MSHI_25680), MSHI_32300; succinate dehydrogenase iron-sulfur subunit: sdhB (MSHI_25690), MSHI_32310; succinate dehydrogenase cytochrome b subunit: sdhC (MSHI_25660); succinate dehydrogenase membrane anchor subunit: sdhD (MSHI_25670); succinate dehydrogenase flavoprotein subunit: frdA (MSHI_16380); succinate dehydrogenase iron-sulfur subunit: MSHI_16370; succinate dehydrogenase subunit C: MSHI_16360; succinate dehydrogenase subunit D: frdD (MSHI_16350).
9. Fumarate <=> (S)-Malate. (S)-Malate <=> Fumarate + H2O (R01082, EC 4.2.1.2). Catalysed by fumarate hydratase, class II: fumC (MSHI_03030).
10. (S)-Malate => Oxaloacetate. (S)-Malate + NAD+ <=> Oxaloacetate + NADH + H+ (R00342, EC 1.1.1.37). Catalysed by malate dehydrogenase: mdh (MSHI_04430). Alternatively: (S)-Malate + Quinone <=> Oxaloacetate + Hydroquinone (R00361, EC 1.1.5.4). Catalysed by malate dehydrogenase (quinone): mqo (MSHI_22020).

## Methylcitrate cycle (module M00982, complete in this genome)
1. Oxaloacetate + Propanoyl-CoA <=> 2-Methylcitrate. 2-Methylcitrate + CoA <=> Propanoyl-CoA + Oxaloacetate + H2O (R00931, EC 2.3.3.5). Catalysed by 2-methylcitrate synthase: prpc.
2. 2-Methylcitrate => 2-Methyl-trans-aconitate. Reaction R11263. No gene is listed for this step.
3. 2-Methyl-trans-aconitate => (Z)-But-2-ene-1,2,3-tricarboxylate. Reaction R11264. No gene is listed for this step.
- Alternative to steps 2-3: 2-Methylcitrate => (Z)-But-2-ene-1,2,3-tricarboxylate. 2-Methylcitrate <=> (Z)-But-2-ene-1,2,3-tricarboxylate + H2O (R04424, EC 4.2.1.79). Catalysed by 2-methylcitrate dehydratase: prpD (MSHI_03390).
4. (Z)-But-2-ene-1,2,3-tricarboxylate <=> (2S,3R)-3-Hydroxybutane-1,2,3-tricarboxylate. (2S,3R)-3-Hydroxybutane-1,2,3-tricarboxylate <=> (Z)-But-2-ene-1,2,3-tricarboxylate + H2O (R04425, EC 4.2.1.99). Catalysed by aconitate hydratase A / 2-methylisocitrate dehydratase: acn.
5. (2S,3R)-3-Hydroxybutane-1,2,3-tricarboxylate <=> Succinate. (2S,3R)-3-Hydroxybutane-1,2,3-tricarboxylate <=> Pyruvate + Succinate (R00409, EC 4.1.3.30). Catalysed by isocitrate/methylisocitrate lyase: aceA (MSHI_08940), icl (MSHI_29700); methylisocitrate lyase: prpB (MSHI_03400).
6. Succinate <=> Fumarate. Reaction R02164 (sdhA, MSHI_32300, sdhB, MSHI_32310, sdhC, sdhD, frdA, MSHI_16370, MSHI_16360, frdD), as in step 8 of module M00009.
7. Fumarate <=> (S)-Malate. Reaction R01082 (fumC), as in step 9 of module M00009.
8. (S)-Malate => Oxaloacetate. Reaction R00342 (mdh), as in step 10 of module M00009. Alternatively: Reaction R00361 (mqo), as in step 10 of module M00009.

## Glyoxylate cycle (module M00012, complete in this genome)
1. Acetyl-CoA + Oxaloacetate <=> Citrate. Reaction R00351 (citA, gltA2, prpc), as in step 1 of module M00009.
2. Citrate => cis-Aconitate. Reaction R01325 (acn), as in step 2 of module M00009.
3. cis-Aconitate => Isocitrate. Reaction R01900 (acn), as in step 2 of module M00009.
4. Isocitrate => Glyoxylate. Isocitrate <=> Succinate + Glyoxylate (R00479, EC 4.1.3.1). Catalysed by isocitrate/methylisocitrate lyase: aceA, icl.
5. Acetyl-CoA + Glyoxylate <=> (S)-Malate. (S)-Malate + CoA <=> Acetyl-CoA + H2O + Glyoxylate (R00472, EC 2.3.3.9). Catalysed by malate synthase: glcB (MSHI_13580).
6. (S)-Malate <=> Oxaloacetate. Reaction R00342 (mdh), as in step 10 of module M00009.

## Glycine cleavage system (module M00621, complete in this genome)
1. Glycine + Lipoylprotein <=> [Protein]-S8-aminomethyldihydrolipoyllysine + CO2 (R03425, EC 1.4.4.2). Catalysed by glycine cleavage system P protein (glycine dehydrogenase): gcvP_1 (MSHI_13640), gcvP_2 (MSHI_36030).
2. [Protein]-S8-aminomethyldihydrolipoyllysine + Tetrahydrofolate <=> Dihydrolipoylprotein + 5,10-Methylenetetrahydrofolate + Ammonia (R04125, EC 2.1.2.10). Catalysed by glycine cleavage system T protein (aminomethyltransferase): gcvT (MSHI_10590).
3. Dihydrolipoylprotein => Lipoylprotein. Dihydrolipoylprotein + NAD+ <=> Lipoylprotein + NADH + H+ (R03815, EC 1.8.1.4). Catalysed by dihydrolipoyl dehydrogenase: lpdC.
4. From the substrate of step 2: Glycine + Tetrahydrofolate => Ammonia + 5,10-Methylenetetrahydrofolate. Glycine + Tetrahydrofolate + NAD+ <=> 5,10-Methylenetetrahydrofolate + Ammonia + CO2 + NADH + H+ (R01221, EC 1.4.1.27). Catalysed by glycine cleavage system P protein (glycine dehydrogenase): gcvP_1, gcvP_2; dihydrolipoyl dehydrogenase: lpdC; glycine cleavage system T protein (aminomethyltransferase): gcvT; glycine cleavage system H protein: gcvH (MSHI_13690).

## Serine biosynthesis, glycerate-3P => serine (module M00020, complete in this genome)
1. 3-Phospho-D-glycerate => 3-Phosphonooxypyruvate. 3-Phospho-D-glycerate + NAD+ <=> 3-Phosphonooxypyruvate + NADH + H+ (R01513, EC 1.1.1.95). Catalysed by D-3-phosphoglycerate dehydrogenase / 2-oxoglutarate reductase: serA (MSHI_06830), serA2 (MSHI_27120).
2. 3-Phosphonooxypyruvate => O-Phospho-L-serine. O-Phospho-L-serine + 2-Oxoglutarate <=> 3-Phosphonooxypyruvate + L-Glutamate (R04173, EC 2.6.1.52). Catalysed by phosphoserine aminotransferase: serC (MSHI_00490).
3. O-Phospho-L-serine => L-Serine. O-Phospho-L-serine + H2O <=> L-Serine + Orthophosphate (R00582, EC 3.1.3.3). Catalysed by phosphoserine phosphatase: serB2 (MSHI_06410).

## Propanoyl-CoA metabolism, propanoyl-CoA => succinyl-CoA (module M00741, complete in this genome)
1. Propanoyl-CoA => (S)-Methylmalonyl-CoA. ATP + Propanoyl-CoA + HCO3- <=> ADP + Orthophosphate + (S)-Methylmalonyl-CoA (R01859, EC 6.4.1.3). Catalysed by acetyl-CoA/propionyl-CoA/long-chain acyl-CoA carboxylase, biotin carboxylase, biotin carboxyl carrier protein: accA3 (MSHI_25310); acetyl-CoA/propionyl-CoA carboxylase carboxyl transferase subunit: accD6 (MSHI_10150); propionyl-CoA/long-chain acyl-CoA carboxylase carboxyl transferase subunit: accD5 (MSHI_25120); acyl-CoA carboxylase epsilon subunit: MSHI_25130.
2. (S)-Methylmalonyl-CoA => (R)-Methylmalonyl-CoA. (R)-Methylmalonyl-CoA <=> (S)-Methylmalonyl-CoA (R02765, EC 5.1.99.1). Catalysed by methylmalonyl-CoA/ethylmalonyl-CoA epimerase: MSHI_05440.
3. (R)-Methylmalonyl-CoA <=> Succinyl-CoA (R00833, EC 5.4.99.2). Catalysed by methylmalonyl-CoA mutase: mutB (MSHI_17110), mutA (MSHI_17120).

## Cysteine biosynthesis, serine => cysteine (module M00021, complete in this genome)
1. L-Serine => O-Acetyl-L-serine. L-Serine + Acetyl-CoA <=> O-Acetyl-L-serine + CoA (R00586, EC 2.3.1.30). Catalysed by serine O-acetyltransferase: cysE (MSHI_08710).
2. O-Acetyl-L-serine + Hydrogen sulfide => L-Cysteine. O-Acetyl-L-serine + Hydrogen sulfide <=> L-Cysteine + Acetate (R00897, EC 2.5.1.47). Catalysed by cysteine synthase: cysK (MSHI_08720), MSHI_37440.

## Phosphate acetyltransferase-acetate kinase pathway, acetyl-CoA => acetate (module M00579, complete in this genome)
1. Acetyl-CoA <=> Acetyl phosphate. Acetyl-CoA + Orthophosphate <=> CoA + Acetyl phosphate (R00230, EC 2.3.1.8). Catalysed by phosphate acetyltransferase: pta (MSHI_30480).
2. Acetyl phosphate <=> Acetate. ATP + Acetate <=> ADP + Acetyl phosphate (R00315, EC 2.7.2.1). Catalysed by acetate kinase: ackA (MSHI_30470).

## Reductive pentose phosphate cycle (Calvin cycle) (module M00165, partly present)
1. CO2 + D-Ribulose 1,5-bisphosphate => 3-Phospho-D-glycerate. Reaction R00024. No gene is listed for this step.
2. 3-Phospho-D-glycerate <=> 3-Phospho-D-glyceroyl phosphate. Reaction R01512 (pgk), as in step 7 of module M00001.
3. 3-Phospho-D-glyceroyl phosphate <=> D-Glyceraldehyde 3-phosphate. Reaction R01061 (gap), as in step 6 of module M00001.
4. D-Glyceraldehyde 3-phosphate <=> Glycerone phosphate. Reaction R01015 (tpiA), as in step 5 of module M00001.
5. D-Glyceraldehyde 3-phosphate + Glycerone phosphate <=> D-Fructose 1,6-bisphosphate. Reaction R01068 (fba), as in step 4 of module M00001.
6. D-Fructose 1,6-bisphosphate => D-Fructose 6-phosphate. D-Fructose 1,6-bisphosphate + H2O <=> D-Fructose 6-phosphate + Orthophosphate (R00762, EC 3.1.3.11). Catalysed by fructose-1,6-bisphosphatase II: glpX (MSHI_03040).
7. D-Fructose 6-phosphate + D-Glyceraldehyde 3-phosphate <=> D-Erythrose 4-phosphate + D-Xylulose 5-phosphate. Reaction R01067 (tkt), as in step 8 of module M00004.
8. D-Erythrose 4-phosphate + Glycerone phosphate => Sedoheptulose 1,7-bisphosphate. Sedoheptulose 1,7-bisphosphate <=> Glycerone phosphate + D-Erythrose 4-phosphate (R01829, EC 4.1.2.13). Catalysed by fructose-bisphosphate aldolase, class II: fba.
9. From the product of step 7: D-Erythrose 4-phosphate + D-Fructose 6-phosphate <=> Sedoheptulose 7-phosphate + D-Glyceraldehyde 3-phosphate. Reaction R08575 (tal), as in step 7 of module M00004.
10. From the product of step 8: Sedoheptulose 1,7-bisphosphate => Sedoheptulose 7-phosphate. Reaction R01845. No gene is listed for this step.
11. Sedoheptulose 7-phosphate + D-Glyceraldehyde 3-phosphate <=> D-Ribose 5-phosphate + D-Xylulose 5-phosphate. Reaction R01641 (tkt), as in step 6 of module M00004.
12. D-Ribose 5-phosphate <=> D-Ribulose 5-phosphate. Reaction R01056 (rpiB), as in step 5 of module M00004.
13. From the product of step 11: D-Xylulose 5-phosphate <=> D-Ribulose 5-phosphate. Reaction R01529 (rpe), as in step 4 of module M00004.
14. D-Ribulose 5-phosphate => D-Ribulose 1,5-bisphosphate. Reaction R01523. No gene is listed for this step.

## Reductive citrate cycle (Arnon-Buchanan cycle) (module M00173, partly present)
1. Acetyl-CoA <=> Pyruvate. 2 Reduced ferredoxin + Acetyl-CoA + CO2 + 2 H+ <=> 2 Oxidized ferredoxin + Pyruvate + CoA (R01196, EC 1.2.7.11). Catalysed by 2-oxoglutarate/2-oxoacid ferredoxin oxidoreductase subunit alpha: korA; 2-oxoglutarate/2-oxoacid ferredoxin oxidoreductase subunit beta: korB.
2. Pyruvate => Phosphoenolpyruvate. ATP + Pyruvate + H2O <=> AMP + Phosphoenolpyruvate + Orthophosphate (R00199, EC 2.7.9.2). Catalysed by pyruvate, water dikinase: MSHI_09810. Alternatively: ATP + Pyruvate + Orthophosphate <=> AMP + Phosphoenolpyruvate + Diphosphate (R00206, EC 2.7.9.1). Catalysed by pyruvate, orthophosphate dikinase: ppdK (MSHI_03320).
3. Phosphoenolpyruvate => Oxaloacetate. Reaction R00345. No gene is listed for this step.
- Alternative to steps 2-3: Pyruvate => Oxaloacetate. ATP + Pyruvate + HCO3- <=> ADP + Orthophosphate + Oxaloacetate (R00344, EC 6.4.1.1). Catalysed by pyruvate carboxylase: pca (MSHI_07090).
4. Oxaloacetate <=> (S)-Malate. Reaction R00342 (mdh), as in step 10 of module M00009.
5. (S)-Malate <=> Fumarate. Reaction R01082 (fumC), as in step 9 of module M00009.
6. Fumarate <=> Succinate. Reaction R02164 (sdhA, MSHI_32300, sdhB, MSHI_32310, sdhC, sdhD, frdA, MSHI_16370, MSHI_16360, frdD), as in step 8 of module M00009.
7. Succinate <=> Succinyl-CoA. Reaction R00405 (sucD, sucC), as in step 7 of module M00009.
8. Succinyl-CoA <=> 2-Oxoglutarate. Reaction R01197 (korA, korB), as in the alternative to steps 4-5 of module M00009.
9. 2-Oxoglutarate <=> Isocitrate. Reaction R00267 (icd2), as in step 3 of module M00009.
10. Isocitrate => cis-Aconitate. Reaction R01900 (acn), as in step 2 of module M00009.
11. cis-Aconitate => Citrate. Reaction R01325 (acn), as in step 2 of module M00009.
12. Citrate => (3S)-Citryl-CoA. Reaction R01322. No gene is listed for this step.
13. (3S)-Citryl-CoA => Oxaloacetate + Acetyl-CoA. Reaction R00354. No gene is listed for this step.

## Further reactions
- Acetyl-CoA => Malonyl-CoA. ATP + Acetyl-CoA + HCO3- <=> ADP + Orthophosphate + Malonyl-CoA (R00742, EC 6.4.1.2). Catalysed by acetyl-CoA carboxylase biotin carboxyl carrier protein: MSHI_24510; acetyl-CoA/propionyl-CoA/long-chain acyl-CoA carboxylase, biotin carboxylase, biotin carboxyl carrier protein: accA3; acetyl-CoA/propionyl-CoA carboxylase carboxyl transferase subunit: accD6.
- 3-Hydroxypropionyl-CoA => Propenoyl-CoA. 3-Hydroxypropionyl-CoA <=> Propenoyl-CoA + H2O (R03045, EC 4.2.1.17). Catalysed by 3-hydroxyacyl-CoA dehydrogenase / enoyl-CoA hydratase / 3-hydroxybutyryl-CoA epimerase: fadB (MSHI_40980).
- Crotonoyl-CoA <=> (S)-3-Hydroxybutanoyl-CoA. (S)-3-Hydroxybutanoyl-CoA <=> Crotonoyl-CoA + H2O (R03026, EC 4.2.1.17). Catalysed by 3-hydroxyacyl-CoA dehydrogenase / enoyl-CoA hydratase / 3-hydroxybutyryl-CoA epimerase: fadB.
- (S)-3-Hydroxybutanoyl-CoA <=> Acetoacetyl-CoA. (S)-3-Hydroxybutanoyl-CoA + NAD+ <=> Acetoacetyl-CoA + NADH + H+ (R01975, EC 1.1.1.35). Catalysed by 3-hydroxyacyl-CoA dehydrogenase / enoyl-CoA hydratase / 3-hydroxybutyryl-CoA epimerase: fadB.
- Acetoacetyl-CoA <=> Acetyl-CoA. 2 Acetyl-CoA <=> CoA + Acetoacetyl-CoA (R00238, EC 2.3.1.16, 2.3.1.9). Catalysed by acetyl-CoA C-acetyltransferase: MSHI_00820, fadA3 (MSHI_02750), fadA4 (MSHI_05450), MSHI_13360, fadA2 (MSHI_32340), fadA6 (MSHI_38820), MSHI_38940, ltp3 (MSHI_39170), fadA (MSHI_40970).
- (2S)-Ethylmalonyl-CoA <=> (2R)-Ethylmalonyl-CoA (R09979, EC 5.1.99.1). Catalysed by methylmalonyl-CoA/ethylmalonyl-CoA epimerase: MSHI_05440.
- Hydrogen peroxide => Oxygen. 2 Hydrogen peroxide <=> Oxygen + 2 H2O (R00009, EC 1.11.1.6). Catalysed by catalase: katA (MSHI_37040).
- Glycine => L-Serine. 5,10-Methylenetetrahydrofolate + Glycine + H2O <=> Tetrahydrofolate + L-Serine (R00945, EC 2.1.2.1). Catalysed by glycine hydroxymethyltransferase: glyA1 (MSHI_02980), glyA2 (MSHI_36020).
- (S)-Malate <=> Pyruvate. (S)-Malate + NAD+ <=> Pyruvate + CO2 + NADH + H+ (R00214, EC 1.1.1.38). Catalysed by malate dehydrogenase (oxaloacetate-decarboxylating): MSHI_04450, mez (MSHI_08760).
- Acetate => Acetyl-CoA. ATP + Acetate + CoA <=> AMP + Diphosphate + Acetyl-CoA (R00235, EC 6.2.1.1). Catalysed by acetyl-CoA synthetase: acsA_1 (MSHI_09700), acsA_2 (MSHI_37630).
- 10-Formyltetrahydrofolate => 5,10-Methenyltetrahydrofolate. 5,10-Methenyltetrahydrofolate + H2O <=> 10-Formyltetrahydrofolate + H+ (R01655, EC 3.5.4.9). Catalysed by methylenetetrahydrofolate dehydrogenase (NADP+) / methenyltetrahydrofolate cyclohydrolase: folD (MSHI_25940).
- 5,10-Methenyltetrahydrofolate => 5,10-Methylenetetrahydrofolate. 5,10-Methylenetetrahydrofolate + NADP+ <=> 5,10-Methenyltetrahydrofolate + NADPH (R01220, EC 1.5.1.5). Catalysed by methylenetetrahydrofolate dehydrogenase (NADP+) / methenyltetrahydrofolate cyclohydrolase: folD.
- 3-Oxopropanoate => Acetyl-CoA. 3-Oxopropanoate + CoA + NAD+ <=> Acetyl-CoA + CO2 + NADH + H+ (R00705, EC 1.2.1.18, 1.2.1.27). Catalysed by malonate-semialdehyde dehydrogenase (acetylating) / methylmalonate-semialdehyde dehydrogenase: mmsA (MSHI_26940).
- 3-Oxopropanoate => Acetyl-CoA. 3-Oxopropanoate + CoA + NADP+ <=> Acetyl-CoA + CO2 + NADPH + H+ (R00706, EC 1.2.1.18). Catalysed by malonate-semialdehyde dehydrogenase (acetylating) / methylmalonate-semialdehyde dehydrogenase: mmsA.
- D-Ribose 5-phosphate <=> 5-Phospho-alpha-D-ribose 1-diphosphate. ATP + D-Ribose 5-phosphate <=> AMP + 5-Phospho-alpha-D-ribose 1-diphosphate (R01049, EC 2.7.6.1). Catalysed by ribose-phosphate pyrophosphokinase: prs (MSHI_02170).
- Pyruvate => Acetyl-CoA. Pyruvate + CoA + NAD+ <=> Acetyl-CoA + CO2 + NADH + H+ (R00209, EC 1.2.1.104). Catalysed by pyruvate dehydrogenase E1 component subunit alpha: pdhA_1 (MSHI_09690); pyruvate dehydrogenase E1 component subunit beta: MSHI_09680; pyruvate dehydrogenase E1 component: aceE (MSHI_10210); dihydrolipoyl dehydrogenase: lpdC; pyruvate dehydrogenase E2 component (dihydrolipoyllysine-residue acetyltransferase): MSHI_09670, dlaT (MSHI_10550).
- (S)-3-Hydroxybutanoyl-CoA <=> Acetoacetyl-CoA. (S)-3-Hydroxybutanoyl-CoA + NADP+ <=> Acetoacetyl-CoA + NADPH + H+ (R01976, EC 1.1.1.157). Catalysed by 3-hydroxybutyryl-CoA dehydrogenase: fadB3 (MSHI_14760), fadB2 (MSHI_29690).
- 2-Oxoglutarate => Succinyl-CoA. 2-Oxoglutarate + CoA + NAD+ <=> Succinyl-CoA + CO2 + NADH + H+ (R08549, EC 1.2.1.105). Catalysed by dihydrolipoyl dehydrogenase: lpdC; multifunctional 2-oxoglutarate metabolism enzyme: kgd.
- alpha-D-Glucose 6-phosphate <=> beta-D-Fructose 6-phosphate (R02740, EC 5.3.1.9). Catalysed by glucose-6-phosphate isomerase: pgi.
- L-Serine => Ammonia + Pyruvate. L-Serine <=> Pyruvate + Ammonia (R00220, EC 4.3.1.17, 4.3.1.19). Catalysed by L-serine dehydratase: sdaA (MSHI_36010); threonine dehydratase: ilvA (MSHI_16330).
- Formaldehyde => Formate. S-(Hydroxymethyl)glutathione + NAD+ <=> S-Formylglutathione + NADH + H+ (R06983, EC 1.1.1.284). Catalysed by S-(hydroxymethyl)glutathione dehydrogenase / alcohol dehydrogenase: adhB (MSHI_39900).

## Modules complete in this genome
- Serine biosynthesis, glycerate-3P => serine (M00020)
- Cysteine biosynthesis, serine => cysteine (M00021)
- Citrate cycle, first carbon oxidation, oxaloacetate => 2-oxoglutarate (M00010)
- Citrate cycle, second carbon oxidation, 2-oxoglutarate => oxaloacetate (M00011)
- Glyoxylate cycle (M00012)
- Glycolysis, core module involving three-carbon compounds (M00002)
- Pentose phosphate pathway (Pentose phosphate cycle) (M00004)
- PRPP biosynthesis, ribose-5P => PRPP (M00005)
- Pentose phosphate pathway, oxidative phase, glucose-6P => ribulose-5P (M00006)
- Glycolysis (Embden-Meyerhof pathway), glucose => pyruvate (M00001)
- Pentose phosphate pathway, non-oxidative phase, fructose-6P => ribose-5P (M00007)
- Citrate cycle (TCA cycle, Krebs cycle) (M00009)
- Propanoyl-CoA metabolism, propanoyl-CoA => succinyl-CoA (M00741)
- Glycine cleavage system (M00621)
- Phosphate acetyltransferase-acetate kinase pathway, acetyl-CoA => acetate (M00579)
- Pyruvate oxidation, pyruvate => acetyl-CoA (M00307)
- Methylcitrate cycle (M00982)
